One subsystem of AGORA2 Streptococcus salivarius K12, a genome-scale metabolic model of Streptococcus salivarius K12, version 2.01: 6 reactions and 10 genes.

reaction | equation | compartment | EC | gene rule | PMID
2,2-iminodipropanoate:NAD+ oxidoreductase (L-alanine-forming) | Alanopine + H2O + NAD+ <=> L-alanine + H+ + NADH + Pyruvate | cytosol | - | WP_002891142.1 | -
N-(D-1-carboxyethyl)-beta-alanine:NAD+ oxidoreductase(beta-alanine-forming) | beta-Alanopine + H2O + NAD+ <=> beta-alanine + H+ + NADH + Pyruvate | cytosol | - | WP_037597549.1 or RSSL_RS02920 | -
beta-Alanyl-N(pai)-methyl-L-histidine hydrolase | Anserine + H2O <=> 3-Methylhistidine + beta-alanine | cytosol | - | RSSL_RS03290 | -
N-Acetyl-beta-alanine amidohydrolase | H2O + N-Acetyl-beta-alanine <=> Acetate + beta-alanine | cytosol | - | RSSL_RS02565 or WP_037598063.1 | -
Aminobutyraldehyde Dehydrogenase | 4-Aminobutanal + H2O + NAD+ => 4-Aminobutanoate + 2 H+ + NADH | cytosol | 1.2.1.-, 1.2.1.19, 1.2.1.3 | WP_014633004.1 or RSSL_RS06315 | -
beta-Alanyl-CoA cmmonia-lyase | beta-Alanyl-CoA <=> H+ + Ammonium + acryloyl-CoA(4-) | cytosol | - | WP_002891959.1 or RSSL_RS09300 | -

Genes: WP_002891142.1, WP_014633004.1, RSSL_RS06315, WP_002891959.1, RSSL_RS09300, RSSL_RS03290, WP_037597549.1, RSSL_RS02920, RSSL_RS02565, WP_037598063.1

Subsystem: Beta-alanine metabolism